AGORA2 Mycobacterium tuberculosis H37Rv: Folate metabolism
Organism: Mycobacterium tuberculosis H37Rv
22 reactions and 12 genes.
Reactions are grouped by the subsystem they have in other AGORA2 strains.

reaction | equation | compartment | EC | gene rule | PMID
4-amino-4-deoxychorismate synthase | chorismate + L-glutamine -> 4-amino-4-deoxychorismate + L-glutamate | cytoplasm | 2.6.1.85 | Mycobacterium_tuberculosis_H37Rv.RAST.CDS.16 or Mycobacterium_tuberculosis_H37Rv.RAST.CDS.16 or Mycobacterium_tuberculosis_H37Rv.RAST.CDS.1100 | -
4-aminobenzoate synthase | 4-amino-4-deoxychorismate -> 4-Aminobenzoate + H+ + Pyruvate | cytoplasm | 4.1.3.38 | Mycobacterium_tuberculosis_H37Rv.RAST.CDS.884 | -
dihydropteroate synthase | 2-Amino-4-hydroxy-6-hydroxymethyl-7,8-dihydropteridine + 4-Aminobenzoate -> Dihydropteroate + H2O | cytoplasm | 2.5.1.15 | Mycobacterium_tuberculosis_H37Rv.RAST.CDS.3962 | -
dihydrofolate synthase | ATP + Dihydropteroate + L-glutamate -> ADP + 7,8-Dihydrofolate + H+ + phosphate | cytoplasm | 6.3.2.12 | Mycobacterium_tuberculosis_H37Rv.RAST.CDS.2699 and Mycobacterium_tuberculosis_H37Rv.RAST.CDS.2699 | -
dihydrofolate reductase | 7,8-Dihydrofolate + NADP+ <-> Folate + NADPH | cytoplasm | 1.5.1.3 | Mycobacterium_tuberculosis_H37Rv.RAST.CDS.3032 | -
Dihydrofolate Reductase | 7,8-Dihydrofolate + H+ + NADPH <-> NADP+ + 5,6,7,8-Tetrahydrofolate | cytoplasm | 1.5.1.3 | Mycobacterium_tuberculosis_H37Rv.RAST.CDS.3032 | -
TetrahydrofolateL-glutamate gamma-ligase (ADP-forming) | ATP + L-glutamate + 5,6,7,8-Tetrahydrofolate -> ADP + H+ + phosphate + Tetrahydrofolyl-[Glu](2) | cytoplasm | 6.3.2.17 | Mycobacterium_tuberculosis_H37Rv.RAST.CDS.2699 and Mycobacterium_tuberculosis_H37Rv.RAST.CDS.2699 | -
dihydropteroate synthase | 2-Amino-4-hydroxy-6-hydroxymethyl-7,8-dihydropteridine diphosphate + 4-Aminobenzoate -> Dihydropteroate + Diphosphate | cytoplasm | 2.5.1.15 | Mycobacterium_tuberculosis_H37Rv.RAST.CDS.3962 | -
Folylpolyglutamate Synthetase (10Fthf) | 10-Formyltetrahydrofolate + ATP + 4 L-glutamate -> 10-formyltetrahydrofolate-[Glu](5) + ADP + 3 H2O + H+ + phosphate | cytoplasm | 6.3.2.17 | Mycobacterium_tuberculosis_H37Rv.RAST.CDS.2699 and Mycobacterium_tuberculosis_H37Rv.RAST.CDS.2699 | -
alkaline phosphatase (Dihydroneopterin) | 7,8-dihydroneopterin 3-triphosphate(4-) + 3 H2O -> Dihydroneopterin + 2 H+ + 3 phosphate | cytoplasm | 3.1.3.1 | - | -
dihydroneopterin aldolase | Dihydroneopterin -> 2-Amino-4-hydroxy-6-hydroxymethyl-7,8-dihydropteridine + glycolaldehyde | cytoplasm | 4.1.2.25 | Mycobacterium_tuberculosis_H37Rv.RAST.CDS.3961 | -
2-amino-4-hydroxy-6-hydroxymethyldihydropteridine diphosphokinase | 2-Amino-4-hydroxy-6-hydroxymethyl-7,8-dihydropteridine + ATP -> 2-Amino-4-hydroxy-6-hydroxymethyl-7,8-dihydropteridine diphosphate + AMP + H+ | cytoplasm | 2.7.6.3 | Mycobacterium_tuberculosis_H37Rv.RAST.CDS.3960 | -
Meso-diaminopimelate D-dehydrogenase | meso-2,6-Diaminoheptanedioate + H2O + NADP+ <-> H+ + L-2-Amino-6-oxopimelate + NADPH + Ammonium | cytoplasm | 1.4.1.16 | - | -
5-Formethyltetrahydrofolate Cyclo-Ligase | 5-formyltetrahydrofolate(2-) + ATP -> ADP + 5,10-Methenyltetrahydrofolate + phosphate | cytoplasm | 6.3.3.2 | Mycobacterium_tuberculosis_H37Rv.RAST.CDS.1085 | -
Methenyltetrahydrofolate Cyclohydrolase | H2O + 5,10-Methenyltetrahydrofolate <-> 10-Formyltetrahydrofolate + H+ | cytoplasm | 3.5.4.9 | Mycobacterium_tuberculosis_H37Rv.RAST.CDS.3693 and Mycobacterium_tuberculosis_H37Rv.RAST.CDS.3693 | -
formyltetrahydrofolate deformylase | 10-Formyltetrahydrofolate + H2O -> Formate + H+ + 5,6,7,8-Tetrahydrofolate | cytoplasm | 3.5.1.10 | Mycobacterium_tuberculosis_H37Rv.RAST.CDS.3252 | -
Methylenetetrahydrofolate Dehydrogenase (NADP) | 5,10-Methylenetetrahydrofolate + NADP+ <-> 5,10-Methenyltetrahydrofolate + NADPH | cytoplasm | 1.5.1.5 | Mycobacterium_tuberculosis_H37Rv.RAST.CDS.3693 and Mycobacterium_tuberculosis_H37Rv.RAST.CDS.3693 | -
methylenetetrahydrofolate reductase NADPH2 | 5-Methyltetrahydrofolate + NADP+ <-> 2 H+ + 5,10-Methylenetetrahydrofolate + NADPH | cytoplasm | 1.5.1.20 | - | -
GTP 7, 8-8, 9-Dihydrolase | GTP + H2O -> Formamidopyrimidine nucleoside triphosphate | cytoplasm | 3.5.4.16 | Mycobacterium_tuberculosis_H37Rv.RAST.CDS.3963 | -
Formamidopyrimidine Nucleoside Triphosphate 7, 8-8, 9-Dihydrolase | Formamidopyrimidine nucleoside triphosphate + H2O -> 2,5-Diaminopyrimidine nucleoside triphosphate + Formate + H+ | cytoplasm | 3.5.4.16 | Mycobacterium_tuberculosis_H37Rv.RAST.CDS.3963 | -
GTP 7, 8-8, 9-Dihydrolase | 2,5-Diaminopyrimidine nucleoside triphosphate -> 2,5-Diamino-6-(5-triphosphoryl-3,4-trihydroxy-2-oxopentyl)- amino-4-oxopyrimidine | cytoplasm | 3.5.4.16 | Mycobacterium_tuberculosis_H37Rv.RAST.CDS.3963 | -
2-Amino-4-Hydroxy-6- (Erythro-1, 2, 3-Trihydroxypropyl) Dihydropteridine Triphosphate 7, 8-8, 9-Dihydrolase | 7,8-dihydroneopterin 3-triphosphate(4-) + H2O -> 2,5-Diamino-6-(5-triphosphoryl-3,4-trihydroxy-2-oxopentyl)- amino-4-oxopyrimidine | cytoplasm | 3.5.4.16 | Mycobacterium_tuberculosis_H37Rv.RAST.CDS.3963 | -